AGORA2 Enterococcus faecalis B2802: Glutamate metabolism
Organism: Enterococcus faecalis B2802
6 reactions and 6 genes.

- D-Glutamate <=> L-glutamate in the cytosol. glutamate racemase (EC 5.1.1.3), encoded by 1157390.3.1170.peg.
- 2-Oxoglutarate + L-alanine <=> L-glutamate + Pyruvate in the cytosol. L-Alanine Transaminase (EC 2.6.1.2), encoded by 1157390.3.1353.peg.
- ATP + L-glutamate + Ammonium => ADP + L-glutamine + H+ + phosphate in the cytosol. Glutamine Synthetase (EC 6.3.1.2), encoded by 1157390.3.2157_18.peg.
- 2 L-glutamate + NADP+ <=> 2-Oxoglutarate + L-glutamine + H+ + NADPH in the cytosol. L-Glutamate:NADP+ oxidoreductase (transaminating) (EC 1.4.1.13), encoded by unknown gene and (SOM_RS15320 or SOM_RS15220).
- 2-Oxoglutarate + L-glutamine + H+ + NADH => 2 L-glutamate + NAD+ in the cytosol. glutamate synthase (NADH2) (EC 1.4.1.13), encoded by 1157390.3.2444_2.peg.
- 1-Pyrroline-5-carboxylate + 2 H2O + NAD+ => L-glutamate + H+ + NADH in the cytosol. 1-pyrroline-5-carboxylate dehydrogenase (EC 1.5.1.12), no gene assigned.